Path2Models BMID000000142461: Amino sugar and nucleotide sugar metabolism
Organism: Mycoplasma gallisepticum NC08_2008.031-4-3P
3 reactions and 2 genes.
The model assigns no subsystems; reactions are grouped by the KEGG pathway of their KEGG reaction, so a group may be only a fragment of its pathway. Arrows are two-way because the pipeline did not curate directions.

reaction | equation | compartment | EC | gene rule | PMID
alpha-D-Glucose 6-phosphate ketol-isomerase | beta-D-fructofuranose 6-phosphate(2-) <=> alpha-D-glucose 6-phosphate(2-) | intracellular | 5.3.1.9 | HFMG08NCA_4792 | -
Protein-N(pai)-phosphohistidine:sugar N(pai)-phosphotransferase | 2 H(+) + alpha-D-glucose 6-phosphate(2-) + Protein histidine <=> D-glucopyranose + Protein N(pi)-phospho-L-histidine | intracellular | 2.7.1.69 | HFMG08NCA_0994 | -
Protein-N(pai)-phosphohistidine:sugar N(pai)-phosphotransferase | 2 H(+) + N-acetyl-beta-muramate 6-phosphate + Protein histidine <=> N-acetylmuramate + Protein N(pi)-phospho-L-histidine | intracellular | 2.7.1.69 | HFMG08NCA_0994 | -